# Cardiolipin Biosynthesis CL(i-13:0/i-18:0/i-13:0/i-19:0) (SMP0058988, PW059924)

Organism: Homo sapiens
Category: Disease

## Summary
Cardiolipin (CL) is an important component of the inner mitochondrial membrane where it constitutes about 20% of the total lipid composition. It is essential for the optimal function of numerous enzymes that are involved in mitochondrial energy metabolism. (Wikipedia) Cardiolipin biosynthesis occurs mainly in the mitochondria, but there also exists an alternative synthesis route for CDP-diacylglycerol that takes place in the endoplasmic reticulum. This second route may supplement this pathway. All membrane-localized enzymes are coloured dark green in the image. First, dihydroxyacetone phosphate (or glycerone phosphate) from glycolysis is used by the cytosolic enzyme glycerol-3-phosphate dehydrogenase [NAD(+)] to synthesize sn-glycerol 3-phosphate. Second, the mitochondrial outer membrane enzyme glycerol-3-phosphate acyltransferase esterifies an acyl-group to the sn-1 position of sn-glycerol 3-phosphate to form 1-acyl-sn-glycerol 3-phosphate (lysophosphatidic acid or LPA). Third, the enzyme 1-acyl-sn-glycerol-3-phosphate acyltransferase converts LPA into phosphatidic acid (PA or 1,2-diacyl-sn-glycerol 3-phosphate) by esterifying an acyl-group to the sn-2 position of the glycerol backbone. PA is then transferred to the inner mitochondrial membrane to continue cardiolipin synthesis. Fourth, magnesium-dependent phosphatidate cytidylyltransferase catalyzes the conversion of PA into CDP-diacylglycerol. Fifth, CDP-diacylglycerol--glycerol-3-phosphate 3-phosphatidyltransferase synthesizes phosphatidylglycerophosphate (PGP). Sixth, phosphatidylglycerophosphatase and protein-tyrosine phosphatase dephosphorylates PGP to form phosphatidylglycerol (PG). Last, cardiolipin synthase catalyzes the synthesis of cardiolipin by transferring a phosphatidyl group from a second CDP-diacylglycerol to PG. It requires a divalent metal cation cofactor. Newly synthesized cardiolipins undergo remodeling, a process carried out by the enzyme tafazzin. A mutated tafazzin gene disrupts this post-synthetic remodeling and causes Barth syndrome (BTHS), an X-linked human disease (PMID: 16973164). BTHS patients seem to lack acyl specificity and consequently, many potential cardiolipin species can exist (PMID: 16226238).

## Proteins
Phosphatidate cytidylyltransferase 2 (CDS2, O95674); Cardiolipin synthase (CRLS1, Q9UJA2); CDP-diacylglycerol--glycerol-3-phosphate 3-phosphatidyltransferase, mitochondrial (PGS1, Q32NB8); Glycerol-3-phosphate acyltransferase 1, mitochondrial (GPAM, Q9HCL2); Glycerol-3-phosphate dehydrogenase [NAD(+)], cytoplasmic (GPD1, P21695); Phosphatidylglycerophosphatase and protein-tyrosine phosphatase 1 (PTPMT1, Q8WUK0); 1-acyl-sn-glycerol-3-phosphate acyltransferase epsilon (AGPAT5, Q9NUQ2)

## Metabolites
CDP-DG(i-13:0/i-18:0); CDP-DG(i-13:0/i-19:0); CL(i-13:0/i-18:0/i-13:0/i-19:0); Coenzyme A; Cytidine monophosphate; Cytidine triphosphate; Dihydroxyacetone phosphate; Glycerol 3-phosphate; Hydrogen Ion; Isooctadecanoyl-CoA; Isotridecanoyl-CoA; LPA(i-13:0/0:0); NAD; NADH; PA(i-13:0/i-18:0); PG(i-13:0/i-18:0); PGP(i-13:0/i-18:0); Phosphate; Pyrophosphate; Water

## Steps
1. NADH + Dihydroxyacetone phosphate + Hydrogen Ion => NAD + Glycerol 3-phosphate; catalyst: Glycerol-3-phosphate dehydrogenase [NAD(+)], cytoplasmic (GPD1)
2. Isotridecanoyl-CoA + Glycerol 3-phosphate => Coenzyme A + LPA(i-13:0/0:0); catalyst: Glycerol-3-phosphate acyltransferase 1, mitochondrial (GPAM)
3. LPA(i-13:0/0:0) + Isooctadecanoyl-CoA => Coenzyme A + PA(i-13:0/i-18:0); catalyst: 1-acyl-sn-glycerol-3-phosphate acyltransferase epsilon (AGPAT5)
4. Cytidine triphosphate + PA(i-13:0/i-18:0) => CDP-DG(i-13:0/i-18:0) + Pyrophosphate; catalyst: Phosphatidate cytidylyltransferase 2 (CDS2); EC 2.7.7.41
5. CDP-DG(i-13:0/i-18:0) + Glycerol 3-phosphate => Cytidine monophosphate + PGP(i-13:0/i-18:0); catalyst: CDP-diacylglycerol--glycerol-3-phosphate 3-phosphatidyltransferase, mitochondrial (PGS1); EC 2.7.8.5
6. PGP(i-13:0/i-18:0) + Water => PG(i-13:0/i-18:0) + Phosphate; catalyst: Phosphatidylglycerophosphatase and protein-tyrosine phosphatase 1 (PTPMT1)
7. PG(i-13:0/i-18:0) + CDP-DG(i-13:0/i-19:0) => Cytidine monophosphate + CL(i-13:0/i-18:0/i-13:0/i-19:0); catalyst: Cardiolipin synthase (CRLS1)

## Linked pathways
Glycolysis via Dihydroxyacetone phosphate

## References
PMID 16678169, PMID 21173190, PMID 22409430, PMID 18238778, PMID 16460752, PMID 24549054, PMID 7772607, PMID 14702039, PMID 17974005